filtered-Reactions.tbl (DriesClose/Validation-PaRMMoSaHN): Escherichia coli serotype O:1B/Salmonella enterica serotype O:42 O antigen biosynthesis
Organism: an organism or community that the file does not name
4 reactions and 2 genes.

1. UDP-N-acetyl-D-glucosamine 2-epimerase (rxn00292_c0), EC 5.1.3.14
   H2O + UDP-N-acetylglucosamine => UDP + N-Acetyl-D-mannosamine  (cytosol)
   Genes: HFBJIN_02330

2. UDP-N-acetyl-D-glucosamine 2-epimerase (rxn00297_c0), EC 5.1.3.14
   UDP-N-acetylglucosamine <=> UDP-N-acetyl-D-mannosamine  (cytosol)
   Genes: HFBJIN_02330

3. N-acetyl-D-mannosamine N-acetylmannosaminohydrolase (rxn01953_c0), EC 5.1.3.14
   H2O + UDP-N-acetyl-D-mannosamine => UDP + N-Acetyl-D-mannosamine  (cytosol)
   Genes: HFBJIN_02330

4. UDP-N-acetyl-D-glucosamine:undecaprenyl-phosphate N-acetyl-D-glucosamine phosphotransferase (rxn08040_c0), EC 2.7.8.33
   UDP-N-acetylglucosamine + Undecaprenylphosphate <=> UMP + Undecaprenyl diphospho N-acetyl-glucosamine  (cytosol)
   Genes: HFBJIN_07560